Pathway: Fatty acid biosynthesis - Helicobacter pylori 52
KEGG pathway hpz00061
Organism: Helicobacter pylori 52 (Prokaryotes > Bacteria > Campylobacterota > Helicobacter)
Projected from a reference pathway through KEGG orthologs, so not all of it need apply to this organism.
Class: Metabolism > Lipid metabolism

Fatty acid biosynthesis, elongation (module M00083, complete in this genome):
1. Acetyl-[acyl-carrier protein] + Malonyl-[acyl-carrier protein] => Acetoacetyl-[acp]. Acetyl-[acyl-carrier protein] + Malonyl-[acyl-carrier protein] <=> Acetoacetyl-[acp] + CO2 + Acyl-carrier protein (R04355, EC 2.3.1.179). Catalysed by 3-oxoacyl-[acyl-carrier-protein] synthase II: fabF (HPKB_0785).
2. Acetoacetyl-[acp] <=> (3R)-3-Hydroxybutanoyl-[acyl-carrier protein]. (3R)-3-Hydroxybutanoyl-[acyl-carrier protein] + NADP+ <=> Acetoacetyl-[acp] + NADPH + H+ (R04533, EC 1.1.1.100). Catalysed by 3-oxoacyl-[acyl-carrier protein] reductase: fabG (HPKB_0783).
3. (3R)-3-Hydroxybutanoyl-[acyl-carrier protein] <=> But-2-enoyl-[acyl-carrier protein]. (3R)-3-Hydroxybutanoyl-[acyl-carrier protein] <=> But-2-enoyl-[acyl-carrier protein] + H2O (R04428, EC 4.2.1.59). Catalysed by 3-hydroxyacyl-[acyl-carrier-protein] dehydratase: fabZ (HPKB_0032).
4. But-2-enoyl-[acyl-carrier protein] <=> Butyryl-[acp]. Butyryl-[acp] + NAD+ <=> But-2-enoyl-[acyl-carrier protein] + NADH + H+ (R04429, EC 1.3.1.9). Catalysed by enoyl-[acyl-carrier protein] reductase I: HPKB_0203. Alternatively: Butyryl-[acp] + NADP+ <=> But-2-enoyl-[acyl-carrier protein] + NADPH + H+ (R04430, EC 1.3.1.10). Catalysed by enoyl-[acyl-carrier protein] reductase I: HPKB_0203.
5. Butyryl-[acp] + Malonyl-[acyl-carrier protein] => 3-Oxohexanoyl-[acp]. Butyryl-[acp] + Malonyl-[acyl-carrier protein] <=> 3-Oxohexanoyl-[acp] + CO2 + Acyl-carrier protein (R04952, EC 2.3.1.179). Catalysed by 3-oxoacyl-[acyl-carrier-protein] synthase II: fabF.
6. 3-Oxohexanoyl-[acp] <=> (3R)-3-Hydroxyhexanoyl-[acyl-carrier protein]. (3R)-3-Hydroxyhexanoyl-[acyl-carrier protein] + NADP+ <=> 3-Oxohexanoyl-[acp] + NADPH + H+ (R04953, EC 1.1.1.100). Catalysed by 3-oxoacyl-[acyl-carrier protein] reductase: fabG.
7. (3R)-3-Hydroxyhexanoyl-[acyl-carrier protein] <=> trans-Hex-2-enoyl-[acp]. (3R)-3-Hydroxyhexanoyl-[acyl-carrier protein] <=> trans-Hex-2-enoyl-[acp] + H2O (R04954, EC 4.2.1.59). Catalysed by 3-hydroxyacyl-[acyl-carrier-protein] dehydratase: fabZ.
8. trans-Hex-2-enoyl-[acp] <=> Hexanoyl-[acp]. Hexanoyl-[acp] + NAD+ <=> trans-Hex-2-enoyl-[acp] + NADH + H+ (R04955, EC 1.3.1.9). Catalysed by enoyl-[acyl-carrier protein] reductase I: HPKB_0203. Alternatively: Hexanoyl-[acp] + NADP+ <=> trans-Hex-2-enoyl-[acp] + NADPH + H+ (R04956, EC 1.3.1.10). Catalysed by enoyl-[acyl-carrier protein] reductase I: HPKB_0203.
9. Hexanoyl-[acp] + Malonyl-[acyl-carrier protein] => 3-Oxooctanoyl-[acp]. Hexanoyl-[acp] + Malonyl-[acyl-carrier protein] <=> 3-Oxooctanoyl-[acp] + CO2 + Acyl-carrier protein (R04957, EC 2.3.1.179). Catalysed by 3-oxoacyl-[acyl-carrier-protein] synthase II: fabF.
10. 3-Oxooctanoyl-[acp] <=> (3R)-3-Hydroxyoctanoyl-[acyl-carrier protein]. (3R)-3-Hydroxyoctanoyl-[acyl-carrier protein] + NADP+ <=> 3-Oxooctanoyl-[acp] + NADPH + H+ (R04536, EC 1.1.1.100). Catalysed by 3-oxoacyl-[acyl-carrier protein] reductase: fabG.
11. (3R)-3-Hydroxyoctanoyl-[acyl-carrier protein] <=> trans-Oct-2-enoyl-[acp]. (3R)-3-Hydroxyoctanoyl-[acyl-carrier protein] <=> trans-Oct-2-enoyl-[acp] + H2O (R04537, EC 4.2.1.59). Catalysed by 3-hydroxyacyl-[acyl-carrier-protein] dehydratase: fabZ.
12. trans-Oct-2-enoyl-[acp] <=> Octanoyl-[acp]. Octanoyl-[acp] + NAD+ <=> trans-Oct-2-enoyl-[acp] + NADH + H+ (R04958, EC 1.3.1.9). Catalysed by enoyl-[acyl-carrier protein] reductase I: HPKB_0203. Alternatively: Octanoyl-[acp] + NADP+ <=> trans-Oct-2-enoyl-[acp] + NADPH + H+ (R04959, EC 1.3.1.10). Catalysed by enoyl-[acyl-carrier protein] reductase I: HPKB_0203.
13. Octanoyl-[acp] + Malonyl-[acyl-carrier protein] => 3-Oxodecanoyl-[acp]. Octanoyl-[acp] + Malonyl-[acyl-carrier protein] <=> 3-Oxodecanoyl-[acp] + CO2 + Acyl-carrier protein (R04960, EC 2.3.1.179). Catalysed by 3-oxoacyl-[acyl-carrier-protein] synthase II: fabF.
14. 3-Oxodecanoyl-[acp] <=> (3R)-3-Hydroxydecanoyl-[acyl-carrier protein]. (3R)-3-Hydroxydecanoyl-[acyl-carrier protein] + NADP+ <=> 3-Oxodecanoyl-[acp] + NADPH (R04534, EC 1.1.1.100). Catalysed by 3-oxoacyl-[acyl-carrier protein] reductase: fabG.
15. (3R)-3-Hydroxydecanoyl-[acyl-carrier protein] <=> trans-Dec-2-enoyl-[acp]. (3R)-3-Hydroxydecanoyl-[acyl-carrier protein] <=> trans-Dec-2-enoyl-[acp] + H2O (R04535, EC 4.2.1.59). Catalysed by 3-hydroxyacyl-[acyl-carrier-protein] dehydratase: fabZ.
16. trans-Dec-2-enoyl-[acp] <=> Decanoyl-[acp]. Decanoyl-[acp] + NAD+ <=> trans-Dec-2-enoyl-[acp] + NADH + H+ (R04961, EC 1.3.1.9). Catalysed by enoyl-[acyl-carrier protein] reductase I: HPKB_0203. Alternatively: Decanoyl-[acp] + NADP+ <=> trans-Dec-2-enoyl-[acp] + NADPH + H+ (R04962, EC 1.3.1.10). Catalysed by enoyl-[acyl-carrier protein] reductase I: HPKB_0203.
17. Decanoyl-[acp] + Malonyl-[acyl-carrier protein] => 3-Oxododecanoyl-[acp]. Decanoyl-[acp] + Malonyl-[acyl-carrier protein] <=> 3-Oxododecanoyl-[acp] + CO2 + Acyl-carrier protein (R04963, EC 2.3.1.179). Catalysed by 3-oxoacyl-[acyl-carrier-protein] synthase II: fabF.
18. 3-Oxododecanoyl-[acp] <=> (3R)-3-Hydroxydodecanoyl-[acyl-carrier protein]. (3R)-3-Hydroxydodecanoyl-[acyl-carrier protein] + NADP+ <=> 3-Oxododecanoyl-[acp] + NADPH + H+ (R04964, EC 1.1.1.100). Catalysed by 3-oxoacyl-[acyl-carrier protein] reductase: fabG.
19. (3R)-3-Hydroxydodecanoyl-[acyl-carrier protein] <=> trans-Dodec-2-enoyl-[acp]. (3R)-3-Hydroxydodecanoyl-[acyl-carrier protein] <=> trans-Dodec-2-enoyl-[acp] + H2O (R04965, EC 4.2.1.59). Catalysed by 3-hydroxyacyl-[acyl-carrier-protein] dehydratase: fabZ.
20. trans-Dodec-2-enoyl-[acp] <=> Dodecanoyl-[acyl-carrier protein]. Dodecanoyl-[acyl-carrier protein] + NAD+ <=> trans-Dodec-2-enoyl-[acp] + NADH + H+ (R04724, EC 1.3.1.9). Catalysed by enoyl-[acyl-carrier protein] reductase I: HPKB_0203. Alternatively: Dodecanoyl-[acyl-carrier protein] + NADP+ <=> trans-Dodec-2-enoyl-[acp] + NADPH + H+ (R04725, EC 1.3.1.10). Catalysed by enoyl-[acyl-carrier protein] reductase I: HPKB_0203.
21. Dodecanoyl-[acyl-carrier protein] + Malonyl-[acyl-carrier protein] => 3-Oxotetradecanoyl-[acp]. Dodecanoyl-[acyl-carrier protein] + Malonyl-[acyl-carrier protein] <=> 3-Oxotetradecanoyl-[acp] + CO2 + Acyl-carrier protein (R04726, EC 2.3.1.179). Catalysed by 3-oxoacyl-[acyl-carrier-protein] synthase II: fabF.
22. 3-Oxotetradecanoyl-[acp] <=> (3R)-3-Hydroxytetradecanoyl-[acyl-carrier protein]. (3R)-3-Hydroxytetradecanoyl-[acyl-carrier protein] + NADP+ <=> 3-Oxotetradecanoyl-[acp] + NADPH + H+ (R04566, EC 1.1.1.100). Catalysed by 3-oxoacyl-[acyl-carrier protein] reductase: fabG.
23. (3R)-3-Hydroxytetradecanoyl-[acyl-carrier protein] <=> trans-Tetradec-2-enoyl-[acp]. (3R)-3-Hydroxytetradecanoyl-[acyl-carrier protein] <=> trans-Tetradec-2-enoyl-[acp] + H2O (R04568, EC 4.2.1.59). Catalysed by 3-hydroxyacyl-[acyl-carrier-protein] dehydratase: fabZ.
24. trans-Tetradec-2-enoyl-[acp] <=> Tetradecanoyl-[acp]. Tetradecanoyl-[acp] + NAD+ <=> trans-Tetradec-2-enoyl-[acp] + NADH + H+ (R04966, EC 1.3.1.9). Catalysed by enoyl-[acyl-carrier protein] reductase I: HPKB_0203. Alternatively: Tetradecanoyl-[acp] + NADP+ <=> trans-Tetradec-2-enoyl-[acp] + NADPH + H+ (R04967, EC 1.3.1.10). Catalysed by enoyl-[acyl-carrier protein] reductase I: HPKB_0203.
25. Tetradecanoyl-[acp] + Malonyl-[acyl-carrier protein] => 3-Oxohexadecanoyl-[acp]. Tetradecanoyl-[acp] + Malonyl-[acyl-carrier protein] <=> 3-Oxohexadecanoyl-[acp] + CO2 + Acyl-carrier protein (R04968, EC 2.3.1.179). Catalysed by 3-oxoacyl-[acyl-carrier-protein] synthase II: fabF.
26. 3-Oxohexadecanoyl-[acp] <=> (3R)-3-Hydroxypalmitoyl-[acyl-carrier protein]. (3R)-3-Hydroxypalmitoyl-[acyl-carrier protein] + NADP+ <=> 3-Oxohexadecanoyl-[acp] + NADPH + H+ (R04543, EC 1.1.1.100). Catalysed by 3-oxoacyl-[acyl-carrier protein] reductase: fabG.
27. (3R)-3-Hydroxypalmitoyl-[acyl-carrier protein] <=> trans-Hexadec-2-enoyl-[acp]. (3R)-3-Hydroxypalmitoyl-[acyl-carrier protein] <=> trans-Hexadec-2-enoyl-[acp] + H2O (R04544, EC 4.2.1.59). Catalysed by 3-hydroxyacyl-[acyl-carrier-protein] dehydratase: fabZ.
28. trans-Hexadec-2-enoyl-[acp] <=> Hexadecanoyl-[acp]. Hexadecanoyl-[acp] + NAD+ <=> trans-Hexadec-2-enoyl-[acp] + NADH + H+ (R04969, EC 1.3.1.9). Catalysed by enoyl-[acyl-carrier protein] reductase I: HPKB_0203. Alternatively: Hexadecanoyl-[acp] + NADP+ <=> trans-Hexadec-2-enoyl-[acp] + NADPH + H+ (R04970, EC 1.3.1.10). Catalysed by enoyl-[acyl-carrier protein] reductase I: HPKB_0203.

Fatty acid biosynthesis, initiation (module M00082, complete in this genome):
1. Acetyl-CoA <=> Malonyl-CoA. ATP + Acetyl-CoA + HCO3- <=> ADP + Orthophosphate + Malonyl-CoA (R00742, EC 6.4.1.2). Catalysed by acetyl-CoA carboxylase, biotin carboxylase subunit: HPKB_1013; acetyl-CoA carboxylase carboxyl transferase subunit alpha: accA (HPKB_0786); acetyl-CoA carboxylase carboxyl transferase subunit beta: HPKB_0922; acetyl-CoA carboxylase biotin carboxyl carrier protein: HPKB_1012.
2. Malonyl-CoA => Malonyl-[acyl-carrier protein]. Malonyl-CoA + Acyl-carrier protein <=> CoA + Malonyl-[acyl-carrier protein] (R01626, EC 2.3.1.39). Catalysed by [acyl-carrier-protein] S-malonyltransferase: fabD (HPKB_0102).
3. From the substrate of step 1: Acetyl-CoA => Acetyl-[acyl-carrier protein]. Reaction R01624. No gene is listed for this step.
4. Acetyl-[acyl-carrier protein] + Malonyl-[acyl-carrier protein] => Acetoacetyl-[acp]. Reaction R04355 (fabF), as in step 1 of module M00083.
- Alternative to steps 3-4: Acetyl-CoA + Malonyl-[acyl-carrier protein] => Acetoacetyl-[acp]. Acetyl-CoA + Malonyl-[acyl-carrier protein] <=> Acetoacetyl-[acp] + CoA + CO2 (R10707, EC 2.3.1.180). Catalysed by 3-oxoacyl-[acyl-carrier-protein] synthase III: HPKB_0211.

Further reactions:
- Acyl-[acyl-carrier protein] + Malonyl-[acyl-carrier protein] => 3-Oxoacyl-[acyl-carrier protein]. Acyl-[acyl-carrier protein] + Malonyl-[acyl-carrier protein] <=> 3-Oxoacyl-[acyl-carrier protein] + CO2 + Acyl-carrier protein (R02768, EC 2.3.1.179). Catalysed by 3-oxoacyl-[acyl-carrier-protein] synthase II: fabF.
- 3-Oxoacyl-[acyl-carrier protein] <=> (3R)-3-Hydroxyacyl-[acyl-carrier protein]. (3R)-3-Hydroxyacyl-[acyl-carrier protein] + NADP+ <=> 3-Oxoacyl-[acyl-carrier protein] + NADPH + H+ (R02767, EC 1.1.1.100). Catalysed by 3-oxoacyl-[acyl-carrier protein] reductase: fabG.
- (3R)-3-Hydroxyacyl-[acyl-carrier protein] <=> trans-2,3-Dehydroacyl-[acyl-carrier protein]. (3R)-3-Hydroxyacyl-[acyl-carrier protein] <=> trans-2,3-Dehydroacyl-[acyl-carrier protein] + H2O (R10208, EC 4.2.1.59). Catalysed by 3-hydroxyacyl-[acyl-carrier-protein] dehydratase: fabZ.
- trans-2,3-Dehydroacyl-[acyl-carrier protein] <=> Acyl-[acyl-carrier protein]. Acyl-[acyl-carrier protein] + NAD+ <=> trans-2,3-Dehydroacyl-[acyl-carrier protein] + NADH + H+ (R01403, EC 1.3.1.9). Catalysed by enoyl-[acyl-carrier protein] reductase I: HPKB_0203.
- trans-2,3-Dehydroacyl-[acyl-carrier protein] <=> Acyl-[acyl-carrier protein]. Acyl-[acyl-carrier protein] + NADP+ <=> trans-2,3-Dehydroacyl-[acyl-carrier protein] + NADPH + H+ (R01404, EC 1.3.1.10). Catalysed by enoyl-[acyl-carrier protein] reductase I: HPKB_0203.
- Hexadecanoyl-[acp] + Malonyl-[acyl-carrier protein] => 3-Oxostearoyl-[acp]. Hexadecanoyl-[acp] + Malonyl-[acyl-carrier protein] <=> 3-Oxostearoyl-[acp] + Acyl-carrier protein + CO2 (R07762, EC 2.3.1.179). Catalysed by 3-oxoacyl-[acyl-carrier-protein] synthase II: fabF.
- 3-Oxostearoyl-[acp] <=> (3R)-3-Hydroxyoctadecanoyl-[acyl-carrier protein]. 3-Oxostearoyl-[acp] + NADPH + H+ <=> (3R)-3-Hydroxyoctadecanoyl-[acyl-carrier protein] + NADP+ (R07763, EC 1.1.1.100). Catalysed by 3-oxoacyl-[acyl-carrier protein] reductase: fabG.
- (3R)-3-Hydroxyoctadecanoyl-[acyl-carrier protein] <=> (2E)-Octadecenoyl-[acp]. (3R)-3-Hydroxyoctadecanoyl-[acyl-carrier protein] <=> (2E)-Octadecenoyl-[acp] + H2O (R07764, EC 2.3.1.-, 4.2.1.-). Catalysed by 3-hydroxyacyl-[acyl-carrier-protein] dehydratase: fabZ.
- (2E)-Octadecenoyl-[acp] <=> Octadecanoyl-[acyl-carrier protein]. (2E)-Octadecenoyl-[acp] + NADH + H+ <=> Octadecanoyl-[acyl-carrier protein] + NAD+ (R07765, EC 1.3.1.9). Catalysed by enoyl-[acyl-carrier protein] reductase I: HPKB_0203.

Compounds on the reference map, across all species:
Acetyl-CoA; Malonyl-CoA; Palmitoyl-CoA; Acyl-[acyl-carrier protein]; Acyl-carrier protein; Hexadecanoic acid; Malonate; Long-chain fatty acid; 3-Oxoacyl-[acyl-carrier protein]; trans-2,3-Dehydroacyl-[acyl-carrier protein]; (9Z)-Octadecenoic acid; Oleoyl-[acyl-carrier protein]; Malonyl-[acyl-carrier protein]; (3R)-3-Hydroxyacyl-[acyl-carrier protein]; Octadecanoic acid; Decanoic acid; Dodecanoic acid; Long-chain acyl-CoA; Acetyl-[acyl-carrier protein]; Octadecanoyl-[acyl-carrier protein]; cis-Dec-3-enoyl-[acp]; But-2-enoyl-[acyl-carrier protein]; (3R)-3-Hydroxybutanoyl-[acyl-carrier protein]; (3R)-3-Hydroxydecanoyl-[acyl-carrier protein]; (3R)-3-Hydroxyoctanoyl-[acyl-carrier protein]; (3R)-3-Hydroxypalmitoyl-[acyl-carrier protein]; (3R)-3-Hydroxytetradecanoyl-[acyl-carrier protein]; Dodecanoyl-[acyl-carrier protein]; Acetoacetyl-[acp]; Butyryl-[acp]; 3-Oxohexanoyl-[acp]; (3R)-3-Hydroxyhexanoyl-[acyl-carrier protein]; trans-Hex-2-enoyl-[acp]; Hexanoyl-[acp]; 3-Oxooctanoyl-[acp]; trans-Oct-2-enoyl-[acp]; Octanoyl-[acp]; 3-Oxodecanoyl-[acp]; trans-Dec-2-enoyl-[acp]; Decanoyl-[acp]; 3-Oxododecanoyl-[acp]; (3R)-3-Hydroxydodecanoyl-[acyl-carrier protein]; trans-Dodec-2-enoyl-[acp]; 3-Oxotetradecanoyl-[acp]; trans-Tetradec-2-enoyl-[acp]; Tetradecanoyl-[acp]; 3-Oxohexadecanoyl-[acp]; trans-Hexadec-2-enoyl-[acp]; Hexadecanoyl-[acp]; Octanoic acid; Tetradecanoic acid; (9Z)-Hexadecenoic acid; 3-Oxostearoyl-[acp]; (3R)-3-Hydroxyoctadecanoyl-[acyl-carrier protein]; (2E)-Octadecenoyl-[acp]; Hexadecenoyl-[acyl-carrier protein]; Long-chain acyl-[acyl-carrier protein]; n-7 Unsaturated acyl-[acyl-carrier protein]

Modules complete in this genome:
- Fatty acid biosynthesis, initiation (M00082)
- Fatty acid biosynthesis, elongation (M00083)

Related pathways:
- Citrate cycle (TCA cycle); Fatty acid degradation; beta-Alanine metabolism; Glycerolipid metabolism; Glycerophospholipid metabolism; Pyruvate metabolism
